Methionine Metabolism in an organism or community that the file does not name
Subsystem of 122 (SBRG/bigg_models), a genome-scale metabolic model of an organism or community that the file does not name. It holds 14 reactions and 13 genes.

1. S-adenosylhomocysteine nucleosidase (AHCYSNS), EC 3.2.2.9
   S-Adenosyl-L-homocysteine + H2O -> S-Ribosyl-L-homocysteine + Adenine  (cytosol)
   Genes: EC042_0159

2. S-ribosylhomocysteine cleavage enzyme (RHCCE), EC 4.4.1.21
   S-Ribosyl-L-homocysteine -> L-Homocysteine + 4,5-dihydroxy-2,3-pentanedione  (cytosol)
   Genes: EC042_2884

3. 4,5-dihydroxy-2,3-pentanedione cyclization (spontaneous) (DHPTDCs2)
   4,5-dihydroxy-2,3-pentanedione -> (2R,4S)-2-methyl-2,4-dihydroxydihydrofuran-3-one  (cytosol)
   Genes: none (spontaneous)

4. (2R,4S)-2-methyl-2,3,3,4-tetrahydroxytetrahydrofuran synthesis (spontaneous) (MTHTHFSs)
   H2O + (2R,4S)-2-methyl-2,4-dihydroxydihydrofuran-3-one -> (2R,4S)-2-methyl-2,3,3,4-tetrahydroxytetrahydrofuran  (cytosol)
   Genes: none (spontaneous)

5. 4,5-dihydroxy-2,3-pentanedione cyclization (spontaneous) (DHPTDCs)
   4,5-dihydroxy-2,3-pentanedione -> H2O + 4-hydroxy-5-methyl-3-2H-furanone  (cytosol)
   Genes: none (spontaneous)

6. Methionine synthase (METS), EC 2.1.1.13
   L-Homocysteine + 5-Methyltetrahydrofolate -> 5,6,7,8-Tetrahydrofolate + H+ + L-Methionine  (cytosol)
   Genes: EC042_4381 or EC042_4209

7. Methionine adenosyltransferase (METAT), EC 2.5.1.6
   ATP + L-Methionine + H2O -> Phosphate + S-Adenosyl-L-methionine + Diphosphate  (cytosol)
   Genes: EC042_3149

8. Methionine oxidation (spontaneous) (METOX1s)
   L-Methionine + Hydrogen peroxide -> L-Methionine Sulfoxide + H2O  (cytosol)
   Genes: none (spontaneous)

9. L-methionine-S-oxide reductase (METSOXR1), EC 1.8.4.13, 1.8.4.14
   Reduced thioredoxin + L-Methionine Sulfoxide -> Oxidized thioredoxin + H2O + L-Methionine  (cytosol)
   Genes: (EC042_4701 and EC042_2788) or (EC042_4701 and EC042_4158)

10. Methionine oxidation 2 (spontaneous) (METOX2s)
   L-Methionine + Hydrogen peroxide -> H2O + L-methionine-R-sulfoxide  (cytosol)
   Genes: none (spontaneous)

11. L-methionine-R-sulfoxide reductase (METSOXR2), EC 1.8.4.14
   Reduced thioredoxin + L-methionine-R-sulfoxide -> Oxidized thioredoxin + H2O + L-Methionine  (cytosol)
   Genes: (EC042_1944 and EC042_2788) or (EC042_1944 and EC042_4158)

12. Homoserine O-succinyltransferase (HSST), EC 2.3.1.46
   L-Homoserine + Succinyl-CoA -> Coenzyme A + O-Succinyl-L-homoserine  (cytosol)
   Genes: EC042_4375

13. O-succinylhomoserine lyase (L-cysteine) (SHSL1), EC 2.5.1.48
   L-Cysteine + O-Succinyl-L-homoserine -> H+ + Succinate + L-Cystathionine  (cytosol)
   Genes: EC042_4313

14. Cystathionine b-lyase (CYSTL), EC 4.4.1.8
   H2O + L-Cystathionine -> L-Homocysteine + Ammonium + Pyruvate  (cytosol)
   Genes: EC042_1790 or EC042_3297